One subsystem of Path2Models BMID000000140470, a genome-scale metabolic model of Shewanella loihica (strain ATCC BAA-1088 / PV-4): 10 reactions and 2 genes.
The model assigns no subsystems; reactions are grouped by the KEGG pathway of their KEGG reaction, so a group may be only a fragment of its pathway. Arrows are two-way because the pipeline did not curate directions.

- 5alpha-androstane-3,17-dione + an oxidized electron acceptor <=> androstenedione + AH2 in the intracellular. 3-Oxo-5alpha-steroid:(acceptor) delta4-oxidoreductase (EC 1.3.99.5), no gene assigned. KEGG R01834.
- androstenedione + an oxidized electron acceptor <=> AH2 + androsta-1,4-diene-3,17-dione in the intracellular. androstenedione:acceptor Delta1-oxidoreductase (EC 1.3.99.4), no gene assigned. KEGG R09884.
- H2O + 9alpha-hydroxyandrosta-1,4-diene-3,17-dione + NAD(+) <=> H(+) + NADH(2-) + androsta-1,4-diene-3,17-dione + dioxygen in the intracellular. androsta-1,4-diene-3,17-dione,NADH:oxygen oxidoreductase (9alpha-hydroxylating) (EC 1.14.13.142), encoded by MetaCyc_GHQJ_1093_MONOMER. KEGG R09860.
- H(+) + NADH(2-) + 5-androstene-3,17-dione <=> dehydroepiandrosterone + NAD(+) in the intracellular. dehydroepiandrosterone:NAD+ oxidoreductase (EC 1.1.1.145, 1.1.1.51), encoded by MetaCyc_GHQJ_1772_MONOMER. KEGG R09957.
- H2O + 3-oxocholest-4-en-26-ol + NAD(+) <=> H(+) + NADH(2-) + dioxygen + cholest-4-en-3-one in the intracellular. cholest-4-en-3-one,NADH:oxygen oxidoreductase (26-hydroxylating) (EC 1.14.13.141), no gene assigned. KEGG R09859.
- H(+) + 3-Hydroxy-5,9,17-trioxo-4,5:9,10-disecoandrosta-1(10),2-dien-4-oate <=> 3,4-dihydroxy-9,10-secoandrosta-1,3,5(10)-triene-9,17-dione + dioxygen in the intracellular. 3,4-Dihydroxy-9,10-secoandrosta-1,3,5(10)-triene-9,17-dione:oxygen 4,5-oxidoreductase (decyclizing) (EC 1.13.11.25), no gene assigned. KEGG R04597.
- H(+) + H2O + 3,4-dihydroxy-9,10-secoandrosta-1,3,5(10)-triene-9,17-dione + flavin mononucleotide <=> FMNH2 + dioxygen + 3-hydroxy-9,10-secoandrosta-1,3,5(10)-triene-9,17-dione in the intracellular. 3-hydroxy-9,10-secoandrosta-1,3,5(10)-triene-9,17-dione,FMNH2:oxygen oxidoreductase (EC 1.14.14.12), no gene assigned. KEGG R09819.
- 3-hydroxy-9,10-secoandrosta-1,3,5(10)-triene-9,17-dione <=> 9alpha-hydroxyandrosta-1,4-diene-3,17-dione in the intracellular. R09885, no gene assigned. KEGG R09885.
- H(+) + androstenedione + NADPH <=> testosterone + NADP(+) in the intracellular. Testosterone:NADP+ 17-oxidoreductase (EC 1.1.1.239, 1.1.1.51, 1.1.1.62, 1.1.1.63, 1.1.1.64), encoded by MetaCyc_GHQJ_1772_MONOMER. KEGG R01838.
- H2O + 3-Hydroxy-5,9,17-trioxo-4,5:9,10-disecoandrosta-1(10),2-dien-4-oate <=> H(+) + 2-Hydroxy-cis-hex-2,4-dienoate + 9,17-dioxo-1,2,3,4,10,19-hexanorandrostan-5-oate in the intracellular. 4,5:9,10-diseco-3-hydroxy-5,9,17-trioxoandrosta-1(10),2-diene-4-oate hydrolase ( (2Z,4Z)-2-hydroxyhexa-2,4-dienoate-forming) (EC 3.7.1.17), no gene assigned. KEGG R09883.

Genes: MetaCyc_GHQJ_1772_MONOMER, MetaCyc_GHQJ_1093_MONOMER

Subsystem: Steroid degradation